The Consensus Genome-Scale Metabolic Model of Yeast (hongzhonglu/digital_cell_course): Butanoate metabolism
Organism: Saccharomyces cerevisiae S288C
6 reactions and 5 genes.

reaction | equation | compartment | EC | gene rule | PMID
(R,R)-butanediol dehydrogenase | (R,R)-2,3-butanediol + NAD <-> (R)-acetoin + H+ + NADH | cytoplasm | 1.1.1.4 | BDH1 [YAL060W] | -
acetaldehyde condensation | 2 acetaldehyde -> (R)-acetoin | cytoplasm | 4.1.1.-, 4.1.1.1, 4.1.1.43, 4.1.1.74 | PDC6 [YGR087C] or PDC1 [YLR044C] or PDC5 [YLR134W] | 12902239
(R)-Acetoin:NAD+ oxidoreductase | H+ + NADH + diacetyl -> (R)-acetoin + NAD | cytoplasm | 1.1.1.303 | BDH2 [YAL061W] | -
Probable diacetyl reductase [(R)-acetoin forming] 2 (EC 1.1.1.303) | NAD [nucleus] + (R)-acetoin [nucleus] <-> H+ [cytoplasm] + diacetyl [nucleus] + NADH [nucleus] | several | 1.1.1.303 | BDH2 [YAL061W] | -
Acetoacetate:CoA ligase (AMP-forming) | ATP + coenzyme A + acetoacetate -> acetoacetyl-CoA + AMP + diphosphate | cytoplasm | 6.2.1.16 | - | -
meso-2,3-butanediol dehydrogenase | NAD + meso-2,3-butanediol <-> H+ + NADH + acetoin | cytoplasm | 1.1.1.- | BDH2 [YAL061W] or BDH1 [YAL060W] | -